MetaCyc:adenosine nucleotides degradation I in an organism or community that the file does not name
Subsystem of Model Exported from COBRA Toolbox (emilpaulitz/PCM), a genome-scale metabolic model of an organism or community that the file does not name. It holds 3 reactions and 8 genes.

1. AMP aminohydrolase, EC 3.5.4.17, 3.5.4.6
   H2O, water + Adenosine 5-monophosphate + H+, proton => Ammonia + Inosine 5-Monophosphate  (chloroplast)
   Genes: Potri.006G102000 or Potri.016G119300 or Potri.010G034800
   Note: Evidence and GPR from Uniprot or BRENDA

2. IMP:NAD+ oxidoreductase, EC 1.1.1.205
   H2O, water + Nicotinamide adenine dinucleotide + H+, proton + Inosine 5-Monophosphate <=> Nicotinamide adenine dinucleotide - reduced + Xanthosine 5'-phosphate  (chloroplast)
   Note: Evidence and GPR from Uniprot or BRENDA

3. inosine ribohydrolase, EC 3.2.2.1, 3.2.2.2
   H2O, water + Inosine => D-Ribose + Hypoxanthine  (chloroplast)
   Genes: Potri.007G144600 or Potri.013G028500 or Potri.010G027000 or Potri.008G197400 or Potri.008G197500
   Note: Evidence and GPR from Uniprot or BRENDA

Genes: Potri.006G102000, Potri.016G119300, Potri.010G034800, Potri.007G144600, Potri.013G028500, Potri.010G027000, Potri.008G197400, Potri.008G197500